Lactobacillus paraplantarum strain CRL 1905 (Tjmoutinho/Lactobacillus): Cysteine and methionine metabolism
Organism: Lactiplantibacillus paraplantarum
7 reactions and 7 genes.
The model file names no subsystems; reactions are grouped by the subsystem or pathway that their identifiers have in BiGG, VMH, KEGG or MetaCyc, so a group may be only a fragment of its pathway.

1. Methylthioadenosine methylthioribohydrolase (rxn01021_c), EC 3.2.2.16, 3.2.2.9
   H2O + 5-Methylthioadenosine ⇌ Adenine + 5-Methylthio-D-ribose  (cytosol)
   Genes: 60520_._4_._peg_._154 and 60520_._4_._peg_._154

2. S-Adenosyl-L-homocysteine homocysteinylribohydrolase (rxn00143_c), EC 3.2.2.9
   H2O + S-Adenosyl-homocysteine ⇌ Adenine + S-Ribosylhomocysteine  (cytosol)
   Genes: 60520_._4_._peg_._154 and 60520_._4_._peg_._154

3. 5-Methyltetrahydropteroyltri-L-glutamate:L-homocysteine S-methyltransferase (rxn03052_c), EC 2.1.1.14
   Homocysteine + 5-Methyltetrahydropteroyltri-L-glutamate ⇌ L-Methionine + Tetrahydropteroyltri-L-glutamate  (cytosol)
   Genes: 60520_._4_._peg_._238

4. 2-keto-4-methylthiobutyrate transamination (rxn05108_c), EC 2.6.1.5, 2.6.1.57
   L-Glutamate + 4-methylthio 2-oxobutyrate ⇌ 2-Oxoglutarate + L-Methionine  (cytosol)
   Genes: 60520_._4_._peg_._830

5. ATP:L-methionine S-adenosyltransferase (rxn00126_c), EC 2.5.1.6
   H2O + ATP + L-Methionine → Phosphate + PPi + S-Adenosyl-L-methionine + H+  (cytosol)

6. Acetyl-CoA:L-homoserine O-acetyltransferase (rxn01303_c), EC 2.3.1.31
   Acetyl-CoA + L-Homoserine → CoA + O-Acetyl-L-homoserine  (cytosol)
   Genes: 60520_._4_._peg_._981

7. 3-Mercaptolactate:NAD+ oxidoreductase (rxn02228_c), EC 1.1.1.27
   NAD + 3-Mercaptolactate ⇌ NADH + H+ + Mercaptopyruvate  (cytosol)
   Genes: 60520_._4_._peg_._727 or 60520_._4_._peg_._839 or 60520_._4_._peg_._991

Genes: 60520_._4_._peg_._154, 60520_._4_._peg_._238, 60520_._4_._peg_._981, 60520_._4_._peg_._727, 60520_._4_._peg_._839, 60520_._4_._peg_._991, 60520_._4_._peg_._830